bin_169 (David-Lee86/min-com-choc): fatty acid elongation -- saturated
Organism: an organism or community that the file does not name
5 reactions and 18 genes.

- a trans-2-enoyl-[acyl-carrier protein] + NADH + H+ → a 2,3,4-saturated fatty acyl-[acp] + NAD+ in the cytosol. 2,3,4-saturated-fatty-acid-[acp] reductase, encoded by bin_169_contig62_41003_41791_+.
- a 2,3,4-saturated fatty acyl-[acp] + a malonyl-[acp] + H+ → a 3-oxoacyl-[acp] + CO2 + a soluble [acyl-carrier protein] in the cytosol. 3-oxoacyl-[acyl-carrier protein] synthase, encoded by (bin_169_contig67_41933_43153_-) or (bin_169_contig59_12196_13149_+) or (bin_169_contig72_132800_133933_+) or (bin_169_contig53_198802_199848_-) or (bin_169_contig72_135210_136229_+) or (bin_169_contig59_15319_16560_+).
- a 3-oxoacyl-[acp] + NADPH + H+ → a (3R)-3-hydroxyacyl-[acyl-carrier protein] + NADP+ in the cytosol. (3R)-3-Hydroxyacyl-[acyl-carrier-protein]:NADP+ oxidoreductase, encoded by (bin_169_contig22_185450_186199_+) or (bin_169_contig12_35199_35939_-) or (bin_169_contig61_3854_4129_-) or (bin_169_contig59_14109_14843_+) or (bin_169_contig52_99683_100429_-) or (bin_169_contig72_134735_135148_+) or (bin_169_contig65_44269_45087_-) or (bin_169_contig72_134418_134714_+) or (bin_169_contig61_3417_3770_-).
- a (3R)-3-hydroxyacyl-[acyl-carrier protein] → a trans-2-enoyl-[acyl-carrier protein] + H2O in the cytosol. (3R)-3-hydroxyacyl-[acyl-carrier protein] hydro-lyase (trans-2-enoyl-[acyl-carrier protein]-forming), encoded by (bin_169_contig72_76851_77369_-) or (bin_169_contig46_23478_23933_-).
- NADPH + a trans-2-enoyl-[acyl-carrier protein] + H+ → a 2,3,4-saturated fatty acyl-[acp] + NADP+ in the cytosol. 2,3,4-saturated fatty acyl-[acp] dehydrogenase, encoded by bin_169_contig62_41003_41791_+.